A KEGG organism pathway
Organism: Hymenobacter sp. DG25B (Prokaryotes > Bacteria > Bacteroidota > Hymenobacter)
Projected from a reference pathway through KEGG orthologs, so not all of it need apply to this organism.

Genes
- PK28_01790: gliding motility protein [K13444; EC 1.8.3.7]
- PK28_06240: transmembrane protein 175 [K24915]
- PK28_11845: hypothetical protein [K24915]
- PK28_07220: glycosyl hydrolase [K01201; EC 3.2.1.45]
- PK28_13780: hypothetical protein [K12373; EC 3.2.1.52]
- PK28_17805: glycosylasparaginase [K01444; EC 3.5.1.26]

The pathway described above: Lysosome - Hymenobacter sp. DG25B
KEGG pathway hyd04142
Class: Cellular Processes > Transport and catabolism
